Cardiolipin Biosynthesis CL(i-14:0/i-15:0/i-12:0/i-15:0) (SMP0062736, PW063691)

Organism: Homo sapiens
Category: Disease

Summary
Cardiolipin (CL) is an important component of the inner mitochondrial membrane where it constitutes about 20% of the total lipid composition. It is essential for the optimal function of numerous enzymes that are involved in mitochondrial energy metabolism. (Wikipedia) Cardiolipin biosynthesis occurs mainly in the mitochondria, but there also exists an alternative synthesis route for CDP-diacylglycerol that takes place in the endoplasmic reticulum. This second route may supplement this pathway. All membrane-localized enzymes are coloured dark green in the image. First, dihydroxyacetone phosphate (or glycerone phosphate) from glycolysis is used by the cytosolic enzyme glycerol-3-phosphate dehydrogenase [NAD(+)] to synthesize sn-glycerol 3-phosphate. Second, the mitochondrial outer membrane enzyme glycerol-3-phosphate acyltransferase esterifies an acyl-group to the sn-1 position of sn-glycerol 3-phosphate to form 1-acyl-sn-glycerol 3-phosphate (lysophosphatidic acid or LPA). Third, the enzyme 1-acyl-sn-glycerol-3-phosphate acyltransferase converts LPA into phosphatidic acid (PA or 1,2-diacyl-sn-glycerol 3-phosphate) by esterifying an acyl-group to the sn-2 position of the glycerol backbone. PA is then transferred to the inner mitochondrial membrane to continue cardiolipin synthesis. Fourth, magnesium-dependent phosphatidate cytidylyltransferase catalyzes the conversion of PA into CDP-diacylglycerol. Fifth, CDP-diacylglycerol--glycerol-3-phosphate 3-phosphatidyltransferase synthesizes phosphatidylglycerophosphate (PGP). Sixth, phosphatidylglycerophosphatase and protein-tyrosine phosphatase dephosphorylates PGP to form phosphatidylglycerol (PG). Last, cardiolipin synthase catalyzes the synthesis of cardiolipin by transferring a phosphatidyl group from a second CDP-diacylglycerol to PG. It requires a divalent metal cation cofactor. Newly synthesized cardiolipins undergo remodeling, a process carried out by the enzyme tafazzin. A mutated tafazzin gene disrupts this post-synthetic remodeling and causes Barth syndrome (BTHS), an X-linked human disease (PMID: 16973164). BTHS patients seem to lack acyl specificity and consequently, many potential cardiolipin species can exist (PMID: 16226238).

Steps
1. NADH + Dihydroxyacetone phosphate + Hydrogen Ion => NAD + Glycerol 3-phosphate; catalyst: Glycerol-3-phosphate dehydrogenase [NAD(+)], cytoplasmic (GPD1)
2. Isotetradecanoyl-CoA + Glycerol 3-phosphate => Coenzyme A + LPA(i-14:0/0:0); catalyst: Glycerol-3-phosphate acyltransferase 1, mitochondrial (GPAM)
3. LPA(i-14:0/0:0) + Isopentadecanoyl-CoA => Coenzyme A + PA(i-14:0/i-15:0); catalyst: 1-acyl-sn-glycerol-3-phosphate acyltransferase epsilon (AGPAT5)
4. Cytidine triphosphate + PA(i-14:0/i-15:0) => CDP-DG(i-14:0/i-15:0) + Pyrophosphate; catalyst: Phosphatidate cytidylyltransferase 2 (CDS2); EC 2.7.7.41
5. CDP-DG(i-14:0/i-15:0) + Glycerol 3-phosphate => PGP(i-14:0/i-15:0) + Cytidine monophosphate; catalyst: CDP-diacylglycerol--glycerol-3-phosphate 3-phosphatidyltransferase, mitochondrial (PGS1); EC 2.7.8.5
6. PGP(i-14:0/i-15:0) + Water => PG(i-14:0/i-15:0) + Phosphate; catalyst: Phosphatidylglycerophosphatase and protein-tyrosine phosphatase 1 (PTPMT1)
7. PG(i-14:0/i-15:0) + CDP-DG(i-12:0/i-15:0) => Cytidine monophosphate + CL(i-14:0/i-15:0/i-12:0/i-15:0); catalyst: Cardiolipin synthase (CRLS1)

Linked pathways
Glycolysis via Dihydroxyacetone phosphate

Proteins
Phosphatidate cytidylyltransferase 2 (CDS2, O95674); Cardiolipin synthase (CRLS1, Q9UJA2); CDP-diacylglycerol--glycerol-3-phosphate 3-phosphatidyltransferase, mitochondrial (PGS1, Q32NB8); Glycerol-3-phosphate acyltransferase 1, mitochondrial (GPAM, Q9HCL2); Glycerol-3-phosphate dehydrogenase [NAD(+)], cytoplasmic (GPD1, P21695); Phosphatidylglycerophosphatase and protein-tyrosine phosphatase 1 (PTPMT1, Q8WUK0); 1-acyl-sn-glycerol-3-phosphate acyltransferase epsilon (AGPAT5, Q9NUQ2)

Metabolites
CDP-DG(i-12:0/i-15:0); CDP-DG(i-14:0/i-15:0); CL(i-14:0/i-15:0/i-12:0/i-15:0); Coenzyme A; Cytidine monophosphate; Cytidine triphosphate; Dihydroxyacetone phosphate; Glycerol 3-phosphate; Hydrogen Ion; Isopentadecanoyl-CoA; Isotetradecanoyl-CoA; LPA(i-14:0/0:0); NAD; NADH; PA(i-14:0/i-15:0); PG(i-14:0/i-15:0); PGP(i-14:0/i-15:0); Phosphate; Pyrophosphate; Water

References
PMID 16678169, PMID 21173190, PMID 22409430, PMID 18238778, PMID 16460752, PMID 24549054, PMID 7772607, PMID 14702039, PMID 17974005